1196177.3 (emmamglass/PATHGENN): D-Glutamine and D-glutamate metabolism
Organism: Listeria monocytogenes serotype 1/2a str. 95-0093
3 reactions and 3 genes.
The model file names no subsystems; reactions are grouped by the subsystem or pathway that their identifiers have in BiGG, VMH, KEGG or MetaCyc, so a group may be only a fragment of its pathway.
Gene identifiers with a prefix, such as lmo:lmo1237, appear to be sequence matches in KEGG and can belong to other species.

1. Glutamate Racemase (rxn00193_c), EC 5.1.1.3
   L-Glutamate ⇌ D-Glutamate  (cytosol)
   Genes: lmo:lmo1237

2. UDP-N-acetylmuramoyl-L-alanine:D-glutamate ligase(ADP-forming) (rxn02008_c), EC 6.3.2.9
   UDP-N-acetylmuramoyl-L-alanine + ATP + D-Glutamate → UDP-N-acetylmuramoyl-L-alanyl-D-glutamate + ADP + Phosphate + H+  (cytosol)
   Genes: lmn:LM5578_2239

3. UDP-N-acetylmuramate:L-alanine ligase (ADP-forming) (rxn02286_c), EC 6.3.2.8
   UDP-MurNAc + ATP + L-Alanine → ADP + Phosphate + H+ + UDP-N-acetylmuramoyl-L-alanine  (cytosol)
   Genes: lmn:LM5578_1752